ecoli_k12 (kshitijtandon/fisabio-gapseq-workshop): 5,6-dimethylbenzimidazole biosynthesis I (aerobic)
Organism: an organism or community that the file does not name
3 reactions and 4 genes.

- Riboflavin + ATP -> H+ + ADP + FMN in the cytosol. ATP:riboflavin 5'-phosphotransferase (EC 2.7.1.26), encoded by NP_414566.1. KEGG R00549; MetaNetX MNXR103429.
- 2 H+ + NADH + FMN -> NAD + FMNH2 in the cytosol. FMNH2:NAD+ oxidoreductase (EC 1.5.1.39), encoded by NP_415527.4 or NP_418286.1. KEGG R05705; MetaNetX MNXR99607.
- 2 H+ + NADPH + FMN -> NADP + FMNH2 in the cytosol. FMNH2:NADP+ oxidoreductase (EC 1.5.1.39), encoded by NP_415457.1 or NP_418286.1. KEGG R05706; MetaNetX MNXR99597.

Genes: NP_414566.1, NP_415527.4, NP_418286.1, NP_415457.1